Exchange/demand reaction in Escherichia coli KTE233
Subsystem of AGORA2 Escherichia coli KTE233, a genome-scale metabolic model of Escherichia coli KTE233, version 2.01. It holds 583 reactions and 107 genes.

reaction | equation | compartment | EC | gene rule | PMID
Demand for ATP, Cytosolic | ATP + H2O → ADP + H+ + phosphate | cytosol | - | - | -
DNA replication | → DNA replication | cytosol | - | (WP_000059111.1 or A191_RS14135) and A191_RS13575 and unknown gene and (WP_001281251.1 or A191_RS21600) and unknown gene and A191_RS05230 and unknown genes and A191_RS17460 and A191_RS08065 and A191_RS04205 and unknown gene and A191_RS17525 and (A191_RS17315 or WP_000918827.1) and A191_RS14140 and unknown gene and A191_RS07445 and A191_RS12970 and A191_RS12140 and unknown gene and (WP_000072067.1 or A191_RS14150) and A191_RS20800 and A191_RS09645 | -
Protein biosynthesis | → Protein biosynthesis | cytosol | - | A191_RS20845 and A191_RS16725 and A191_RS16035 and A191_RS16045 and A191_RS16040 and A191_RS16015 and A191_RS16090 and A191_RS02190 and A191_RS15985 and A191_RS16010 and A191_RS15995 and A191_RS16720 and A191_RS14530 and A191_RS17320 and A191_RS16525 and A191_RS16075 and A191_RS16080 and A191_RS16050 and A191_RS12720 and A191_RS19850 and A191_RS10405 and A191_RS16020 and A191_RS02200 and A191_RS16055 and A191_RS15665 and A191_RS14525 and A191_RS06210 and A191_RS01375 and A191_RS09625 and A191_RS05280 and A191_RS15980 and A191_RS11430 and A191_RS16030 and A191_RS16825 and A191_RS12715 and A191_RS11425 and A191_RS19865 and A191_RS16115 and unknown gene and A191_RS02590 and A191_RS16520 and A191_RS11140 and (A191_RS16150 or WP_000004454.1) and A191_RS12725 and A191_RS22160 and A191_RS20315 and unknown gene and A191_RS15875 and A191_RS01425 and A191_RS14130 and A191_RS02195 and A191_RS12965 and A191_RS07435 and A191_RS06025 and A191_RS07855 and unknown gene and A191_RS10415 and A191_RS19410 and A191_RS14850 and A191_RS16060 and A191_RS14855 and A191_RS11440 and A191_RS15990 and A191_RS16000 and A191_RS02180 and A191_RS16065 and A191_RS16105 and unknown gene and A191_RS15880 and A191_RS16070 and A191_RS09720 and A191_RS16095 and A191_RS18355 and A191_RS16025 and A191_RS16005 and A191_RS16100 and A191_RS02185 | -
RNA transcription | → RNA transcription | cytosol | - | unknown gene and A191_RS20050 and A191_RS12705 and unknown genes and A191_RS19860 and A191_RS16110 and A191_RS21150 and A191_RS17365 and (A191_RS16805 or WP_001031057.1) and (A191_RS14125 or WP_000239730.1) and A191_RS12710 and (A191_RS17310 or WP_000437371.1) | -
Boundary reactions, cytosol, leaves the system: 4-Hydroxy-benzyl alcohol; 5-deoxyribose; 5-Methylthio-D-ribose; S-Adenosyl-4-methylthio-2-oxobutanoate; glycolaldehyde; Hydroquinone; Sodium; Biotin; 5-Deoxyadenosine; glycine betaine; KDO(2)-lipid IV(A) with laurate; [ThiS protein].
Boundary reactions, cytosol, both ways: 4,5-dihydroxy-2,3-pentanedione; Produced biomass; 5,6-Dimethylbenzimidazole; Sulfur; Thiocarboxy-[ThiS protein].
Boundary reactions, extracellular space, both ways: 1,5-Diaminopentane; 1-hydroxy S-ibuprofen; 1-hydroxy S-ibuprofen-glucuronide; 1-OH-midazolam-glucuronide; 1-OH-midazolam; 2-Dehydro-3-deoxy-D-gluconate; 2-Demethylmenaquinone 8; 2-hydroxy-atorvastatin-acid / ortho-hydroxy-atorvastatin acid; 2-hydroxy-atorvastatin-acyl-glucuronide; 2-hydroxy-atorvastatin-lactone / ortho-hydroxy-atorvastatin lactone; 2-hydroxy-atorvastatin-lactone-glucuronide; 2-hydroxy-S-ibuprofen; 2-hydroxy S-ibuprofen-glucuronide; 2-Hydroxyphenylacetate; 2-Oxobutanoate; 2-Hydroxycarbamazepine; 2-Hydroxy Carbamazepine Glucuronide; 2-Hydroxymetronidazole; 2-Hydroxymetronidazole Glucuronide; (3,4-dihydroxyphenyl)acetate; L-dopa; 3-hydroxy S-ibuprofen; 3-hydroxy S-ibuprofen-glucuronide; 3-Hydroxyphenylacetate; 3-methoxy-acetaminophen; 3-Hydroxycarbamazepine; 3-Hydroxy Carbamazepine Glucuronide; 3-Hydroxydesloratadine; 3-Hydroxydesloratadine Glucuronide; 3-Hydroxy N-Desethylamiodarone (3-Hydroxy_MDEA) (M8); 3-Hydroxy N-Desethylamiodarone Glucuronide (3-Hydroxy_MDEA_Glc) (M15); 3-Hydroxymorphinan; 3-Hydroxymorphinan O-Glucuronide; 4-Aminobutanoate; 4-Aminobenzoate; 4-Dehydroxytempol; 4-Dehydroxytempol 1-O-Glucuronide; 4-OH-midazolam-glucuronide; (4-hydroxyphenyl)acetaldehyde; 4-Hydroxydiclofenac; 4-Hydroxydiclofenac Glucuronide; 4-Hydroxybenzyl Ketoprofen; 4-Hydroxybenzyl Ketoprofen Glucuronide; 4-Hydroxy Levamisole (M1); 4-Hydroxy Levamisole Glucuronide; 4-Hydroxymethamphetamine; 4-Hydroxymethamphetamine Glucuronide; 4-Hydroxypropanolol; 4-Hydroxypropranolol Glucuronide; 4-Hydroxytriazolam; 4-Hydroxy Triazolam Glucuronide; 4-Hydroxyvoriconazole; 4-Hydroxyvoriconazole Glucuronide; 4-OH-midazolam; 5-Aminosalicylic Acid (Mesalamine); 5-Fluorouracil; 5-Methyltetrahydrofolate; 5-Hydroxy-Sulfapyridine; 5-Hydroxy-Sulfapyridine-O-Glucuronide; 5-hydroxy-fluvastatin; 5-hydroxy-fluvastatin-glucuronide; 6-beta-OH-gliclazide; 6-beta-OH-gliclazide-glucuronide; 6-hydroxy-fluvastatin; 6-hydroxy-fluvastatin-glucuronide; 7-Aminoclonazepam; 7-beta-OH-gliclazide; 7-beta-OH-gliclazide-glucuronide; 7-Dehydrochenodeoxycholate; 3alpha,12alpha-Dihydroxy-7-oxo-5beta-cholanate; 7-hydroxy-Efavirenz; 7-hydroxy-Efavirenz Glucuronide; 8,14-Dihydroxyefavirenz; 8,14-Dihydroxyefavirenz Glucuronide; 8-hydroxy-Efavirenz; 8-hydroxy-Efavirenz Glucuronide; chenodeoxycholate; L-cysteate(1-); N-Hydroxylated Phenacetin; N-Hydroxylated Phenacetin Glucuronide; R-6-Hydroxywarfarin; R-6-Hydroxywarfarin Glucuronate; R-7-Hydroxywarfarin; R-7-Hydroxy Warfarin Glucuronate; R-8-Hydroxywarfarin; R-8-Hydroxywarfarin Glucuronate; S-4-Hydroxywarfarin; S-4-Hydroxywarfarin Glucuronate; S-6-Hydroxywarfarin; S-6-Hydroxywarfarin Glucuronate; Acetate; N-Acetyl-5-Aminosalicylic Acid; Acetyl 4-Aminobenzoylglycine; Acetyl 4-Aminobenzoylglycine Glucuronide; Acetoacetate; Acetaldehyde; N-acetyl-D-glucosamine; N-Acetylisoniazid; acetaminophen/ paracetamol; Acetaminophen Glucuronide; Acetaminophen glucuronide; Adenosine; Adenosylcobalamin; 2-Oxoglutarate; D-alanine; L-alanine; L-alanyl-L-aspartate; L-alanyl-L-glutamine; L-alanyl-L-glutamate; L-alanylglycine; L-alanyl-L-histidine; L-alanyl-L-leucine; L-alanyl-L-threonine; 4-Hydroxyalprazolam; 4-Hydroxyalprazolam Glucuronide; Alpha-Hydroxyalprazolam; Alpha-Hydroxyalprazolam Glucuronide; Desmethylalfentanil (AM14); Desmethylalfentanil Glucuronide (AM14 Glucuronide); AM1c (cyclosporine); AM1c-glucuronide (cyclosporine); N-(4-Hydroxyphenyl)Propanamide (AM5); N-(4-Hydroxyphenyl)Propanamide Glucuronide (AM5 Glucuronide); Desmethylnoralfentanil (AM6); Desmethylnoralfentanil Glucuronide (AM6 Glucuronide); Amiodarone; Carboxylamiodarone (M12); Carboxylamiodarone Glucuronide (M19); Amiodarone Glucuronide (M16); 4-Aminobenzoylglycine; 4-Aminobenzoylglycine Glucuronide; Oxidation Product Of M3 M6; Amantadine M6 Glucuronide; 7-Amino Nitrozepam; L-arabinose; Arbutin; L-arginine; L-asparagine; arsenite; arsenate; L-aspartate; atorvastatin-acid; atorvastatin-acyl-glucuronide / G2; atorvastatin-ether-glucuronide -G1; atorvastatin-lactone; atorvastatin-lactone-ether-glucuronide / G3; (Bis-(P-Hydroxyphenyl)-Pyridyl-2-Methane; Bis-(P-Hydroxy-Phenyl)-Pyridyl-2-Methane Glucuronide; BILR 355; BILR M10.
Boundary reactions, extracellular space, both ways: BILR M12; BILR M14; BILR M15; BILR M16; BILR M7; Bosentan; Bosentan Glucuronide; Biotin; Butyrate; butanesulfonate; benzoate; Benzoic Acid Glucuronide; Benzamide; calcium(2+); S-carboxy ibuprofen; S-carboxy ibuprofen glucuronide; Cob(I)alamin; Cob(II)alamin; Carbamazepine; Carbamazepine Glucuronide; Cadmium; CD6168; CD6168 Glucuronide; L-cysteinylglycine; Chloramphenicol; Chloramphenicol 3-Glucuronide; Choline; Cholate; Citrate; Chloride; Celecoxib; Carboxycelecoxib; Carboxycelecoxib Glucuronide; Celecoxib Glucuronide; Clopidogrel Carboxylic Acid; Clopidogrel Acyl-Beta-D-Glucuronide; Carbon dioxide; Co2+; L-Carnitine; cerivastatin-M1; cerivastatin-M23; cytosine; crotonobetaine; Cu2+; cerivastatin-M1-glucuronide; cerivastatin-M23-glucuronide; Cyanate; Cytidine; Clonazepam; Deaminated Amiodarone (M5); Deaminated Amiodarone Glucuronide (M14); 2-deoxyadenosine; Diclofenac; Diclofenac Acyl Glucuronide; deoxycholic acid; Deoxycytidine; Di-N-Desethylamiodarone (DDEA); Di-N-Desethylamiodarone Glucuronide Conjugate (DDEA_Glc); Desmethylastemizole; Desmethylastemozole Glucuronide; Gemcitabine; 2,2-Difluorodeoxyuridine; glycochenodeoxycholate; Deoxyguanosine; 2,3-dihydroxicinnamic acid; 3-(2,3-Dihydroxyphenyl)propanoate; Digoxin; Digoxin 16-Glucuronide; Deoxyinosine; Deleobuvir; Deleobuvir Glucuronide; Dimethylamine; Dimethyl sulfide; Dimethyl sulfoxide; 5-O-Desmethyl Donepezil; 6-O-Desmethyldonepezil; Donepezil Metabolite M11; Donepezil Metabolite M12; Donepezil Metabolite M13; Donepezil Metabolite M14; Donepezil Metabolite M9; Etravarine Dihydroxylated (M4, M5, M6); Etravarine Dihydroxylated Glucuronide; Dihydroxyvoriconazole; Dihydroxyvoriconazole Glucuronide; Dopamine; 2-deoxy-D-ribose; Deoxyuridine; Dextrorphan; Dextrorphan O-Glucuronide; Efavirenz; Efavirenz Glucuronide; Eltrombopag; Eltrombopag Glucuronide (M2); Eltrombopag M3 (Glucuronide Conjugate); Eltrombopag M4 (Glucuronide Conjugate); Estradiol c; 17beta-estradiol 3-glucosiduronic acid; Estriol c; 16-Glucuronide-estriol; Estrone cytosol; estrone 3-glucosiduronic acid; Ethanolamine; ethanesulfonate; Ethanol; Ezetimibe; Ezetimibe Glucuronide; formaldehyde; 5-Fluorocytosine; Fe2+; Fe3+; Ferrichrome; Folate; Formate; D-Fructose; D-Fructuronate; L-Fucose 1-phosphate; Fumarate; fluvastatin; fluvstatin-glucuronide; des-isopropyl-dihydro-fluvastatin-tetranor; des-isopropyl-dihydro-fluvastatin-tetranor-glucuronide; D-Glucose 6-phosphate; D-Galactose; D-Galactarate; D-Galactonate; galactitol; D-Galacturonate; D-Glucosamine; gamma-butyrobetaine; glycocholate; glucuronide-conjugate of 3-methoxy-acetaminophen; D-glucose; D-gluconate; D-glucarate(2-); D-glucuronate; L-glutamine; Galantamine; Galantamine Glucuronide; L-glutamate; Glycine; Glycyl-L-asparagine; Glycyl-L-aspartate; glycine betaine; Glycerol; Glycerol 3-phosphate; Gly-Cys; Glycyl-L-glutamine; Glycyl-L-glutamate; Glycylleucine.
Boundary reactions, extracellular space, both ways: Glycyl-L-methionine; Glycylphenylalanine; Glycylproline; Glycyl-L-tyrosine; Gemfibrozil; Gemfibrozil 1-O-Beta-Glucuronide; Gemfibrozil M1 (4-Ring Hydroxylated Metabolite); Gemfibrozil M2 (Benzyl Alcohol Metabolite); Gemfibrozil M3 (Benzoic Acid Metabolite); M3 Glucuronide; M2 Glucuronide; M1 Glucuronide; Guanosine; glucuronide-thiomethyl-acetaminophen conjugate; proton; Hydrogen; Water; Hexadecanoate (n-C16:0); hexanesulfonate; Hg2+; L-histidine; Hesperetin; Hesperetin 3,7-Diglucuronide; Hesperetin 3-O-Glucuronide (Aglycone Of Hesperidin); Hesperetin 3-O-Sulfate; Hesperetin 3-O-Glucuronide 7-Sulfate; Hesperetin 7-O-Glucuronide (Aglycone Of Hesperidin); Hesperetin 7-O-Sulfate; Hesperetin 7-O-Glucuronide 3-Sulfate; Hypoxanthine; ibuprofen-S; ibuprofen acyl glucuronide; L-Idonate; L-isoleucine; Indomethacin; Indomethacin Glucuronide; indole-3-acetate; Indole; Inosine; Indinavir; Indanyl Glucuronide M1; Isethionic acid; Isoniazid; Isosorbide 5-Mononitrate; Isosorbide 5-Mononitrate 2-Beta-D-Glucuronide; potassium; Ketoprofen (2-(3-Benzoylphenyl)Propionic Acid); Ketoprofen Glucuronide; D-lactate; L-lactate; Lactulose; Lactose; L-leucine; Losartan-E3174/ losartan-M6; Losartan; Losartan-N1-glucuronide; Losartan-M4 (glucuronide derivative); Losartan-N2-glucuronide / Losartan-M7; L-lysine; L-malate; Maltose; Maltohexaose; maltotriose; D-Mannose; D-Mannose 6-phosphate; mannotriose (beta-1,4); Midazolam; Midazolam Glucuronide; Midazolam-Glucuronide; Melibiose; methanol; D-Methionine; L-methionine; L-methionyl-L-alanine; L-methionine-R-sulfoxide; L-Methionine Sulfoxide; magnesium; Misonidazole; Misonidazole Glucuronide; Mn2+; D-Mannitol; 3-(n-Morpholino)Propanesulfonic Acid; Menaquinone 7; Menaquinone 8; Morphine; Morphine 3-Glucuronide; Morphine 6-Glucuronide; methanesulfonate; Metronidazole; Metronidazole Beta-D-Glucuronide; Sodium; Nicotinate; Nicotinamide; Nitrosochloramphenicol; Ammonium; NMN; Nitrite; Nitrate; Nisoldipine (M5); Nisoldipine (M5) Glucuronide; Norverapamil; Norverapamil Glucuronide; Nitrazepam, Benzalin, Neozepam; O2; octadecanoate (n-C18:0); O-Desmethylepigalantamine; O-Desmethylepigalantamine Glucuronide; O-Desmethylgalantamine; O-Desmethylgalantamine Glucuronide; Etravarine Monohydroxylated (M1, M2, M3); Etravarine Monohydroxylated Glucuronide (M7); P-Hydroxyphenobarbital; Phenobarbital O-Glucuronide; Ornithine; oxalate(2-); phenylacetate; Lead; p-Cresol; L-phenylalanine; Protoheme; p-hydroxyphenylpropionic acid; 3-(3-Hydroxyphenyl)Propionate Glucuronide; Phenacetin Glucuronide; hydrogenphosphate; Pimelate; (R)-Pantothenate; Propionate; Diphosphate; Phenylpropanoate; L-proline; Probenecid; Probenecid Acyl Beta-D-Glucuronide; Prontosil; Prontosil Glucuronide; Propranolol; Propranolol Glucuronide; Paroxetine Mi; Paroxetine Mii; Paroxetine Mii Glucuronide; Paroxetine Mi Glucuronide; Putrescine; pitavastatin; pitavastatin-glucuronide; pravastatin; pravastatin glucuronide; Pyridoxamine; Pyridoxal; Pyridoxine; R406; Lactam N-Glucuronide Of R406.
Boundary reactions, extracellular space, both ways: R529; Glucuronide R529; R788 (Fostamatinib); Regorafenib; regorafenib-N-ß-glucuronide; Repaglinide; Repaglinide Acyl-Beta-D-Glucuronide; D-ribose; Riboflavin; L-Rhamnose; SKF 104557 (N-Despropyl Ropinirole); SKF 104557 Carbamyl Glucuronide; SKF 96990; SKF 96990 Glucuronide; Hydroxy Ropinirole; SKF 89124 Glucuronide; rosuvastatin; rosuvastatin-glucuronide; Salicin; Sb-611855 (Intermediate Of M3); Sb_Y (Intermediate Of M4); D-glucitol; SCH 488128; SCH 57871; SCH 57871 Glucuronide; selenate; selenite; D-serine; L-serine; Nw 1689 (N-Dealkylated Safinamide); Nw 1689 Acyl Glucuronide; Sulfathiazole; Sulfathiazole Glucuronide; Siroheme; simvastatin-acyl-glucuronide; 2-Sulfamoylacetylphenol; 2-Sulfamoylacetylphenol Glucuronide; simvastatin dihydroxy acid form; SN-38; SN38 glucuronide; sulfate; Spermidine; Sulfinpyrazone; Sulfinpyrazone Glucuronide; Sulfinpyrazone Sulfone; Sulfinpyrazone Sulfone Glucuronide; Sitagliptin; Sitagliptin M3 (Ether Glucuronide Conjugate Of A Hydroxylated Derivative); Sitagliptin M4 (N-Carbomyl Glucuronide Conjugate); Stachyose; Succinate; Sucrose; sulfoacetate; D-Tagaturonate; N-(2-Methyl-3-Chlorophenyl)-Anthranilic Acid; Taurine; taurocholate; taurochenodeoxycholate; Taurodeoxycholic acid; Troglitazone; Troglitazone Glucuronide; 5,6,7,8-Tetrahydrofolate; Thiamin; L-threonine; thiomethyl-sulphoxide-conjugate-acetaminophen; Thymidine; Tolfenamic Acid; Tolfenamic Acid 1A; Tolfenamic Acid 1B; Tolfenamic Acid 1X; Tolfenamic Acid 2; Tolfenamic Acid 2A; Tolfenamic Acid 3; Tolfenamic Acid 4; N-(2-Hydroxymethyl-3-Chlorophenyl)-Anthranilic Acid; N-(2-Hydroxymethyl-3-Chloro-4-Hydroxyphenyl)-Anthranilic Acid; N-(2-Formyl-3-Chlorophenyl) Anthranilic Acid; N-(2-Methyl-3- Chloro-4-Hydroxyphenyl)-Anthranilic Acid; Tolfenamic Acid M4A; N-(2-Methyl-3-Chloro-5-Hydroxyphenyl)-Anthranilic Acid; Tolfenamic Acid M5A; Tolfenamic Acid M5B; N-(2-Carboxy-3-Chlorophenyl)-Anthranilic Acid; N-(2-Methyl-3-Chloro-4-Metoxyphenyl)-Anthranilic Acid; Telmisartan; Telmisartan Glucuronide; trimethylamine; thiomethyl-conjugate-acetaminophen; Trimethylamine N-oxide; Tolcapone; Tolcapone N-Acetyl Amino Metabolite; Tolcapone N-Acetyl Amino Glucuronide; Tolcapone Amine Derivative; Tolcapone Amine Glucuronide; Tolcapone 3-Beta-D-Glucuronide; Tempol 1-O-Glucuronide And 4-O-Glucoside; Tempol 4-O-Glucoside; Tempol 4-O-Glucuronide; Tempol Hydroxylamine; Trehalose; L-tryptophan; thiomethyl-sulphoxide-acetaminophen-glucuronide; thiosulfate(2-); tetradecanoate (n-C14:0); L-tyrosine; uracil; Uridine; L-valine; Xanthine; xanthosine; aldehydo-D-xylose; Zinc.